Pathway: Propanoate metabolism - Francisella tularensis subsp. holarctica FTNF002-00
KEGG pathway fta00640
Organism: Francisella tularensis subsp. holarctica FTNF002-00 (Prokaryotes > Bacteria > other Gammaproteobacteria > Francisella)
The steps and any description are KEGG's general ones. This genome's genes are matched to them by orthology.
Class: Metabolism > Carbohydrate metabolism

Reactions
Propanoyl-CoA <=> Propionyladenylate. Propionyladenylate + CoA <=> AMP + Propanoyl-CoA (R00926, EC 6.2.1.1). Catalysed by acetyl-CoA synthetase: FTA_1434.
Propionyladenylate <=> Propanoate. ATP + Propanoate <=> Diphosphate + Propionyladenylate (R01354, EC 6.2.1.1). Catalysed by acetyl-CoA synthetase: FTA_1434.
Propanoyl phosphate <=> Propanoyl-CoA. Propanoyl-CoA + Orthophosphate <=> Propanoyl phosphate + CoA (R00921, EC 2.3.1.8). Catalysed by phosphate acetyltransferase: FTA_0018.
Enzyme N6-(dihydrolipoyl)lysine => Enzyme N6-(lipoyl)lysine. Enzyme N6-(dihydrolipoyl)lysine + NAD+ <=> Enzyme N6-(lipoyl)lysine + NADH + H+ (R07618, EC 1.8.1.4). Catalysed by dihydrolipoyl dehydrogenase: lpdA (FTA_0330).
Propanoate <=> Propanoyl phosphate. ATP + Propanoate <=> ADP + Propanoyl phosphate (R01353, EC 2.7.2.1). Catalysed by acetate kinase: ackA (FTA_0017).
Acetyl-CoA => Malonyl-CoA. ATP + Acetyl-CoA + HCO3- <=> ADP + Orthophosphate + Malonyl-CoA (R00742, EC 6.4.1.2). Catalysed by acetyl-CoA carboxylase, biotin carboxylase subunit: accC (FTA_1677); acetyl-CoA carboxylase carboxyl transferase subunit alpha: accA (FTA_0313); acetyl-CoA carboxylase carboxyl transferase subunit beta: accD (FTA_1384); acetyl-CoA carboxylase biotin carboxyl carrier protein: accB (FTA_1678).
Succinate <=> Succinyl-CoA. ATP + Succinate + CoA <=> ADP + Orthophosphate + Succinyl-CoA (R00405, EC 6.2.1.5). Catalysed by succinyl-CoA synthetase alpha subunit: FTA_1640; succinyl-CoA synthetase beta subunit: FTA_1639.
Methylglyoxal => Hydroxyacetone. Methylglyoxal + NADPH + H+ <=> Hydroxyacetone + NADP+ (R02528, EC 1.1.1.-). Catalysed by NADP-dependent alcohol dehydrogenase: FTA_1026.

Compounds on the reference map, across all species
Acetyl-CoA; Succinate; Thiamin diphosphate; Malonyl-CoA; Succinyl-CoA; beta-Alanine; Propanoyl-CoA; 2-Oxobutanoate; Glycerone phosphate; Propanoate; (S)-Lactate; 3-Oxopropanoate; (S)-Lactaldehyde; Propanal; Acrylic acid; Methylglyoxal; Propane-1,2-diol; (S)-Methylmalonyl-CoA; Propynoate; Lactoyl-CoA; Propenoyl-CoA; 3-Hydroxypropanoate; (R)-Methylmalonyl-CoA; Methylmalonate; 2-Methylcitrate; beta-Alanyl-CoA; Propanoyl phosphate; (Z)-But-2-ene-1,2,3-tricarboxylate; (2S,3R)-3-Hydroxybutane-1,2,3-tricarboxylate; Hydroxyacetone; 3-Hydroxypropionyl-CoA; Propane-1-ol; Propionyladenylate; 2-Hydroxybutanoic acid; 3-Oxopropionyl-CoA; (S)-Methylmalonate semialdehyde; Enzyme N6-(lipoyl)lysine; Enzyme N6-(dihydrolipoyl)lysine; 2-(alpha-Hydroxypropyl)thiamine diphosphate; Enzyme N6-(S-propyldihydrolipoyl)lysine; 2-Methyl-trans-aconitate

Related pathways
Glycolysis / Gluconeogenesis; Citrate cycle (TCA cycle); Glycine, serine and threonine metabolism; Cysteine and methionine metabolism; Valine, leucine and isoleucine degradation; beta-Alanine metabolism; Pyruvate metabolism; C5-Branched dibasic acid metabolism; Pantothenate and CoA biosynthesis
